beta-Alanine metabolism in Synechococcus sp. (strain WH7803)
Subsystem of Path2Models BMID000000140603, a genome-scale metabolic model of Synechococcus sp. (strain WH7803). It holds 4 reactions and 4 genes.
The model assigns no subsystems; reactions are grouped by the KEGG pathway of their KEGG reaction, so a group may be only a fragment of its pathway. Arrows are two-way because the pipeline did not curate directions.

1. 4-aminobutanal:NAD+ 1-oxidoreductase (MNXR337_i), EC 1.2.1.-, 1.2.1.19, 1.2.1.3
   H2O + 4-ammoniobutanal + NAD(+) ⇌ 2 H(+) + NADH(2-) + 4-aminobutanoate  (intracellular)
   Genes: SynWH7803_0544
   KEGG R02549

2. 3-aminopropanal:NAD+ oxidoreductase (MNXR938_i), EC 1.2.1.-, 1.2.1.19, 1.2.1.3, 1.2.1.5, 1.2.1.8
   H2O + 3-ammoniopropanal + NAD(+) ⇌ 2 H(+) + NADH(2-) + beta-alanine zwitterion  (intracellular)
   Genes: SynWH7803_0544
   KEGG R00904

3. (R)-Pantoate:beta-alanine ligase (AMP-forming) (MNXR4088_i), EC 6.3.2.1
   H(+) + diphosphate(3-) + AMP + (R)-pantothenate ⇌ beta-alanine zwitterion + ATP + (R)-pantoate  (intracellular)
   Genes: SynWH7803_0474
   KEGG R02473

4. S-adenosylmethioninamine:spermidine 3-aminopropyltransferase (MNXR4895_i), EC 2.5.1.16, 2.5.1.22
   H(+) + 5'-S-methyl-5'-thioadenosine + spermine(4+) ⇌ spermidine(3+) + S-adenosylmethioninaminium  (intracellular)
   Genes: SynWH7803_1192 or SynWH7803_2453
   KEGG R02869